# Cardiolipin Biosynthesis CL(18:4(6Z,9Z,12Z,15Z)/20:3(11Z,14Z,17Z)/22:5(7Z,10Z,13Z,16Z,19Z)/20:5(5Z,8Z,11Z,14Z,17Z)) (SMP0248397)

Organism: Homo sapiens
Category: Metabolite Pathway / Metabolic

## Description
Cardiolipin (CL) is an important component of the inner mitochondrial membrane where it constitutes about 20% of the total lipid composition. It is essential for the optimal function of numerous enzymes that are involved in mitochondrial energy metabolism (Wikipedia). Cardiolipin biosynthesis occurs mainly in the mitochondria, but there also exists an alternative synthesis route for CDP-diacylglycerol that takes place in the endoplasmic reticulum. This second route may supplement this pathway. All membrane-localized enzymes are coloured dark green in the image. First, dihydroxyacetone phosphate (or glycerone phosphate) from glycolysis is used by the cytosolic enzyme glycerol-3-phosphate dehydrogenase [NAD(+)] to synthesize sn-glycerol 3-phosphate. Second, the mitochondrial outer membrane enzyme glycerol-3-phosphate acyltransferase esterifies an acyl-group to the sn-1 position of sn-glycerol 3-phosphate to form 1-acyl-sn-glycerol 3-phosphate (lysophosphatidic acid or LPA). Third, the enzyme 1-acyl-sn-glycerol-3-phosphate acyltransferase converts LPA into phosphatidic acid (PA or 1,2-diacyl-sn-glycerol 3-phosphate) by esterifying an acyl-group to the sn-2 position of the glycerol backbone. PA is then transferred to the inner mitochondrial membrane to continue cardiolipin synthesis. Fourth, magnesium-dependent phosphatidate cytidylyltransferase catalyzes the conversion of PA into CDP-diacylglycerol. Fifth, CDP-diacylglycerol--glycerol-3-phosphate 3-phosphatidyltransferase synthesizes phosphatidylglycerophosphate (PGP). Sixth, phosphatidylglycerophosphatase and protein-tyrosine phosphatase dephosphorylates PGP to form phosphatidylglycerol (PG). Last, cardiolipin synthase catalyzes the synthesis of cardiolipin by transferring a phosphatidyl group from a second CDP-diacylglycerol to PG. It requires a divalent metal cation cofactor.

## Proteins
Glycerol-3-phosphate dehydrogenase [NAD(+)], cytoplasmic (GPD1, P21695); 1-Acyl-sn-glycerol-3-phosphate acyltransferase epsilon (AGPAT5, Q9NUQ2); Phosphatidate cytidylyltransferase 2 (CDS2, O95674); CDP-diacylglycerol--glycerol-3-phosphate 3-phosphatidyltransferase, mitochondrial (PGS1, Q32NB8); Phosphatidylglycerophosphatase and protein-tyrosine phosphatase 1 (PTPMT1, Q8WUK0); Cardiolipin synthase (CRLS1, Q9UJA2); Glycerol-3-phosphate acyltransferase

## Genes in the diagram
GPAM

## Metabolites
Coenzyme A; Cytidine monophosphate; Cytidine triphosphate; Dihydroxyacetone phosphate; Eicosatrienoyl-CoA; Glycerol 3-phosphate; Hydrogen Ion; LysoPA(18:4(6Z,9Z,12Z,15Z)/0:0); NAD; NADH; PG(16:0/16:0); Phosphate; Pyrophosphate; Stearidonoyl-CoA; Water

## Reactions among these elements
1. Dihydroxyacetone phosphate + NADH => Glycerol 3-phosphate + NAD; catalysed by Glycerol-3-phosphate dehydrogenase [NAD(+)], cytoplasmic (GPD1)
2. Stearidonoyl-CoA + Glycerol 3-phosphate => Coenzyme A + LysoPA(18:4(6Z,9Z,12Z,15Z)/0:0); catalysed by Glycerol-3-phosphate acyltransferase (GPAM)

## References
PMID 16678169, PMID 21173190, PMID 22409430, PMID 16460752, PMID 24549054, PMID 7772607, PMID 14702039, PMID 17974005